Bacillus cereus AH187 (F4810/72) (Tharos-ux/miscoto_tp): Purine synthesis
Organism: Bacillus cereus AH187
12 reactions and 12 genes.

1. adenylsuccinate lyase (ADSL1r), EC 4.3.2.2
   N6-(1,2-Dicarboxyethyl)-AMP ⇌ AMP + Fumarate  (cytosol)
   Genes: 6666666.58844.peg.612

2. adenylosuccinate lyase (ADSL2r), EC 4.3.2.2
   (S)-2-[5-Amino-1-(5-phospho-D-ribosyl)imidazole-4-carboxamido]succinate ⇌ Fumarate + 5-Amino-1-(5-Phospho-D-ribosyl)imidazole-4-carboxamide  (cytosol)
   Genes: 6666666.58844.peg.612

3. phosphoribosylaminoimidazolecarboxamide formyltransferase (AICART), EC 2.1.2.3
   5-Amino-1-(5-Phospho-D-ribosyl)imidazole-4-carboxamide + 10-Formyltetrahydrofolate ⇌ 5-Formamido-1-(5-phospho-D-ribosyl)imidazole-4-carboxamide + 5,6,7,8-Tetrahydrofolate  (cytosol)
   Genes: 6666666.58844.peg.620

4. IMP cyclohydrolase (IMPC), EC 3.5.4.10
   H2O + IMP ⇌ 5-Formamido-1-(5-phospho-D-ribosyl)imidazole-4-carboxamide  (cytosol)
   Genes: 6666666.58844.peg.620

5. glutamine phosphoribosyldiphosphate amidotransferase (GLUPRT), EC 2.4.2.14
   H2O + L-glutamine + 5-Phospho-alpha-D-ribose 1-diphosphate → Diphosphate + L-glutamate(1-) + 5-Phospho-beta-D-ribosylamine  (cytosol)
   Genes: 6666666.58844.peg.617

6. phosphoribosylglycinamide synthetase (PRAGS), EC 6.3.4.13
   Glycine + ATP + 5-Phospho-beta-D-ribosylamine → H+ + phosphate + ADP + N1-(5-Phospho-D-ribosyl)glycinamide  (cytosol)
   Genes: 6666666.58844.peg.621

7. phosphoribosylglycinamide formyltransferase, irreversible (GARFTi), EC 2.1.2.2
   10-Formyltetrahydrofolate + N1-(5-Phospho-D-ribosyl)glycinamide → H+ + 5,6,7,8-Tetrahydrofolate + N2-Formyl-N1-(5-phospho-D-ribosyl)glycinamide  (cytosol)
   Genes: 6666666.58844.peg.619

8. phosphoribosylformylglycinamidine synthase (PRFGS), EC 1.1.1.21
   H2O + ATP + L-glutamine + N2-Formyl-N1-(5-phospho-D-ribosyl)glycinamide → H+ + phosphate + L-glutamate(1-) + ADP + 2-(Formamido)-N1-(5-phospho-D-ribosyl)acetamidine  (cytosol)
   Genes: 6666666.58844.peg.614 or (6666666.58844.peg.615 and 6666666.58844.peg.616)

9. phosphoribosylaminoimidazole synthase (PRAIS), EC 6.3.3.1
   ATP + 2-(Formamido)-N1-(5-phospho-D-ribosyl)acetamidine → 2 H+ + phosphate + 5-amino-1-(5-phospho-D-ribosyl)imidazole + ADP  (cytosol)
   Genes: 6666666.58844.peg.618

10. Phosphoribosylaminoimidazole carboxylase (AIRC4), EC 4.1.1.21
   5-amino-1-(5-phospho-D-ribosyl)imidazole + ATP + Bicarbonate → H+ + phosphate + 5-amino-1-(5-phospho-D-ribosyl)imidazole-4-carboxylate + ADP  (cytosol)
   Genes: 6666666.58844.peg.610 and 6666666.58844.peg.611

11. phosphoribosylaminoimidazolesuccinocarboxamide synthase (PRASCSi), EC 6.3.2.6
   5-amino-1-(5-phospho-D-ribosyl)imidazole-4-carboxylate + ATP + L-aspartate(1-) → H+ + phosphate + ADP + (S)-2-[5-Amino-1-(5-phospho-D-ribosyl)imidazole-4-carboxamido]succinate  (cytosol)
   Genes: 6666666.58844.peg.613

12. GAR transformylase-T (GART), EC 2.1.2.-
   ATP + Formate + N1-(5-Phospho-D-ribosyl)glycinamide → H+ + phosphate + ADP + N2-Formyl-N1-(5-phospho-D-ribosyl)glycinamide  (cytosol)

Genes: 6666666.58844.peg.612, 6666666.58844.peg.620, 6666666.58844.peg.610, 6666666.58844.peg.611, 6666666.58844.peg.619, 6666666.58844.peg.617, 6666666.58844.peg.621, 6666666.58844.peg.618, 6666666.58844.peg.613, 6666666.58844.peg.614, 6666666.58844.peg.615, 6666666.58844.peg.616